Fatty acid activation in an organism or community that the file does not name
Subsystem of SRR9274651.asm1 (Gibbons-Lab/2021_microbiome_course_data), a genome-scale metabolic model of an organism or community that the file does not name. It holds 7 reactions and 5 genes.
The model file names no subsystems; reactions are grouped by the subsystem or pathway that their identifiers have in BiGG, VMH, KEGG or MetaCyc, so a group may be only a fragment of its pathway.

reaction | equation | compartment | EC | gene rule | PMID
FACOAL160: Fatty acid  CoA ligase  hexadecanoate | ATP + CoA + Hexadecanoate (n-C16:0) -> AMP + Palmitoyl-CoA (n-C16:0CoA) + Diphosphate | cytosol | 6.2.1.3 | k141_12_114 or k141_12_119 or k141_12_173 or k141_1_28 | -
FACOAL161: Fatty acid  CoA ligase  hexadecenoate | ATP + CoA + Hexadecenoate (n-C16:1) -> AMP + Hexadecenoyl-CoA (n-C16:1CoA) + Diphosphate | cytosol | - | k141_12_114 or k141_12_173 or k141_1_28 | -
FACOAL180: Fatty acid  CoA ligase  octadecanoate | ATP + CoA + Octadecanoate (n-C18:0) -> AMP + Diphosphate + Stearoyl-CoA (n-C18:0CoA) | cytosol | 6.2.1.3 | k141_12_114 or k141_12_173 or k141_1_28 | -
FACOAL181: Fatty acid  CoA ligase  octadecenoate | ATP + CoA + Octadecenoate (n-C18:1) -> AMP + Octadecenoyl-CoA (n-C18:1CoA) + Diphosphate | cytosol | - | k141_11_282 or k141_12_114 or k141_12_173 or k141_1_28 | -
FACOAL1812: Fatty-acid--CoA ligase | ATP + CoA + Vaccenic acid -> AMP + Diphosphate + Vaccenyl coenzyme A | cytosol | - | k141_1_28 | -
FACOAL1821: Linoleic acid:CoA ligase (AMP-forming) | ATP + CoA + Linoleic acid (all cis C18:2) n-6 -> AMP + Linoleic coenzyme A + Diphosphate | cytosol | 6.2.1.3 | k141_12_114 or k141_12_173 or k141_1_28 | -
FACOAL80: Fatty-acid--CoA ligase (octanoate) | ATP + CoA + Octanoate (n-C8:0) -> AMP + Octanoyl-CoA (n-C8:0CoA) + Diphosphate | cytosol | 6.2.1.3 | k141_12_114 or k141_12_173 or k141_1_28 | -